gapseq_com (YunliEricHsieh/IMIC): mycobacterial sulfolipid biosynthesis
Organism: an organism or community that the file does not name
6 reactions and 13 genes.
The model file names no subsystems; reactions are grouped by the subsystem or pathway that their identifiers have in BiGG, VMH, KEGG or MetaCyc, so a group may be only a fragment of its pathway.

reaction | equation | compartment | EC | gene rule | PMID
Dodecanoyl-[acyl-carrier-protein] hydrolase | Dodecanoyl-ACP-c0 + H2O-c0 -> H+-c0 + ddca-c0 + ACP-c0 | c 8 | - | HLX50_22555 | -
R08158 | Decanoyl-ACP-c0 + H2O-c0 -> H+-c0 + Decanoate-c0 + ACP-c0 | c 8 | - | HLX50_19505 | -
R08159 | Myristoyl-ACP-c0 + H2O-c0 -> H+-c0 + Myristic acid-c0 + ACP-c0 | c 8 | - | HLX50_19455 or HLX50_22075 | -
R08157 | Octanoyl-ACP-c0 + H2O-c0 -> H+-c0 + octanoate-c0 + ACP-c0 | c 8 | - | HLX50_02960 or HLX50_04960 or HLX50_10990 | -
R08163 | Octadecanoyl-ACP-c0 + H2O-c0 -> H+-c0 + ocdca-c0 + ACP-c0 | c 8 | - | HLX50_05355 or HLX50_09775 or HLX50_10420 or HLX50_18945 or HLX50_19225 | -
RXN-9548.d | H2O-c0 + Stearoyl-[acyl-carrier protein]-c0 -> H+-c0 + ocdca-c0 + ACP-c0 | c 8 | - | HLX50_07270 | -